Cholesterol metabolism in Blautia nov ERR2221269
Subsystem of AGORA2 Blautia nov ERR2221269, a genome-scale metabolic model of Blautia nov ERR2221269, version 2.01. It holds 4 reactions and 3 genes.

1. Dimethylallyltranstransferase, EC 2.5.1.1
   Dimethylallyl diphosphate + Isopentenyl diphosphate -> Geranyl diphosphate + Diphosphate  (cytosol)
   Genes: unknown genes and ERR2221269.contigs.RAST.CDS.3367

2. Geranyltranstransferase, EC 2.5.1.10
   Geranyl diphosphate + Isopentenyl diphosphate -> Farnesyl diphosphate + Diphosphate  (cytosol)
   Genes: unknown genes and ERR2221269.contigs.RAST.CDS.3367

3. Farnesyltranstransferase, EC 2.5.1.29
   Farnesyl diphosphate + Isopentenyl diphosphate -> 2-trans,6-trans,10-trans-geranylgeranyl diphosphate(3-) + Diphosphate  (cytosol)
   Genes: ERR2221269.contigs.RAST.CDS.1580

4. Farnesyltranstransferase (Trans, Trans, Cis-Geranylgeranyl Diphosphate-Generating), EC 2.5.1.-
   Farnesyl diphosphate + Isopentenyl diphosphate -> Diphosphate + trans,trans,cis-Geranylgeranyl diphosphate  (cytosol)
   Genes: ERR2221269.contigs.RAST.CDS.2580

Genes: ERR2221269.contigs.RAST.CDS.3367, ERR2221269.contigs.RAST.CDS.1580, ERR2221269.contigs.RAST.CDS.2580